Pathway: Riboflavin metabolism - Shewanella baltica OS185
KEGG pathway sbm00740
Organism: Shewanella baltica OS185 (Prokaryotes > Bacteria > other Gammaproteobacteria > Shewanella)
Projected from a reference pathway through KEGG orthologs, so not all of it need apply to this organism.
Class: Metabolism > Metabolism of cofactors and vitamins

Riboflavin biosynthesis, plants and bacteria, GTP => riboflavin/FMN/FAD (module M00125, complete in this genome):
1. GTP => 2,5-Diamino-6-(5-phospho-D-ribosylamino)pyrimidin-4(3H)-one. GTP + 4 H2O <=> Formate + 2,5-Diamino-6-(5-phospho-D-ribosylamino)pyrimidin-4(3H)-one + 2 Orthophosphate (R00425, EC 3.5.4.25). Catalysed by GTP cyclohydrolase II: Shew185_1653; 3,4-dihydroxy 2-butanone 4-phosphate synthase / GTP cyclohydrolase II: Shew185_3156.
2. 2,5-Diamino-6-(5-phospho-D-ribosylamino)pyrimidin-4(3H)-one => 5-Amino-6-(5'-phosphoribosylamino)uracil. 2,5-Diamino-6-(5-phospho-D-ribosylamino)pyrimidin-4(3H)-one + H2O <=> 5-Amino-6-(5'-phosphoribosylamino)uracil + Ammonia (R03459, EC 3.5.4.26). Catalysed by diaminohydroxyphosphoribosylaminopyrimidine deaminase / 5-amino-6-(5-phosphoribosylamino)uracil reductase: Shew185_3159.
3. 5-Amino-6-(5'-phosphoribosylamino)uracil => 5-Amino-6-(5'-phospho-D-ribitylamino)uracil. 5-Amino-6-(5'-phospho-D-ribitylamino)uracil + NADP+ <=> 5-Amino-6-(5'-phosphoribosylamino)uracil + NADPH + H+ (R03458, EC 1.1.1.193). Catalysed by diaminohydroxyphosphoribosylaminopyrimidine deaminase / 5-amino-6-(5-phosphoribosylamino)uracil reductase: Shew185_3159.
4. 5-Amino-6-(5'-phospho-D-ribitylamino)uracil => 5-Amino-6-(1-D-ribitylamino)uracil. 5-Amino-6-(5'-phospho-D-ribitylamino)uracil + H2O <=> 5-Amino-6-(1-D-ribitylamino)uracil + Orthophosphate (R07280, EC 3.1.3.104). Catalysed by FMN hydrolase / 5-amino-6-(5-phospho-D-ribitylamino)uracil phosphatase: Shew185_3970.
5. New starting compound: D-Ribulose 5-phosphate => L-3,4-Dihydroxybutan-2-one 4-phosphate. D-Ribulose 5-phosphate <=> L-3,4-Dihydroxybutan-2-one 4-phosphate + Formate (R07281, EC 4.1.99.12). Catalysed by 3,4-dihydroxy 2-butanone 4-phosphate synthase: Shew185_0134; 3,4-dihydroxy 2-butanone 4-phosphate synthase / GTP cyclohydrolase II: Shew185_3156.
6. 5-Amino-6-(1-D-ribitylamino)uracil + L-3,4-Dihydroxybutan-2-one 4-phosphate => 6,7-Dimethyl-8-(D-ribityl)lumazine. 5-Amino-6-(1-D-ribitylamino)uracil + L-3,4-Dihydroxybutan-2-one 4-phosphate <=> 6,7-Dimethyl-8-(D-ribityl)lumazine + 2 H2O + Orthophosphate (R04457, EC 2.5.1.78). Catalysed by 6,7-dimethyl-8-ribityllumazine synthase: Shew185_3155.
7. 6,7-Dimethyl-8-(D-ribityl)lumazine => Riboflavin. 2 6,7-Dimethyl-8-(D-ribityl)lumazine <=> Riboflavin + 5-Amino-6-(1-D-ribitylamino)uracil (R00066, EC 2.5.1.9). Catalysed by riboflavin synthase: Shew185_2225, Shew185_3158.
8. Riboflavin => FMN. ATP + Riboflavin <=> ADP + FMN (R00549, EC 2.7.1.26). Catalysed by riboflavin kinase / FMN adenylyltransferase: Shew185_1120.
9. FMN => FAD. ATP + FMN <=> Diphosphate + FAD (R00161, EC 2.7.7.2). Catalysed by riboflavin kinase / FMN adenylyltransferase: Shew185_1120.

Further reactions:
FMN => Riboflavin. FMN + H2O <=> Riboflavin + Orthophosphate (R00548, EC 3.1.3.102). Catalysed by FMN hydrolase / 5-amino-6-(5-phospho-D-ribitylamino)uracil phosphatase: Shew185_3970.
Riboflavin => Reduced riboflavin. Reduced riboflavin + NADP+ <=> Riboflavin + NADPH + H+ (R05707, EC 1.5.1.41). Catalysed by NAD(P)H-flavin reductase: Shew185_3860.
FMN => Reduced FMN. Reduced FMN + NAD+ <=> FMN + NADH + H+ (R05705, EC 1.5.1.41). Catalysed by NAD(P)H-flavin reductase: Shew185_3860.
Dimethylallyl phosphate + Reduced FMN => Prenylated FMNH2. Dimethylallyl phosphate + Reduced FMN <=> Prenylated FMNH2 + Orthophosphate (R11225, EC 2.5.1.129). Catalysed by flavin prenyltransferase: Shew185_3591.
Riboflavin => Reduced riboflavin. Reduced riboflavin + NAD+ <=> Riboflavin + NADH + H+ (R09750, EC 1.5.1.41). Catalysed by NAD(P)H-flavin reductase: Shew185_3860.
Dimethylallyl diphosphate => Dimethylallyl phosphate. Dimethylallyl diphosphate + H2O <=> Dimethylallyl phosphate + Orthophosphate (R12896, EC 3.6.1.-). Catalysed by ADP-ribose diphosphatase: Shew185_0782; phosphatase NudJ: Shew185_2470.

Modules complete in this genome:
Riboflavin biosynthesis, plants and bacteria, GTP => riboflavin/FMN/FAD (M00125)
